One subsystem of blankName (saracardoso/Metabolic_Models), a genome-scale metabolic model of Homo sapiens: 19 reactions and 15 genes.

1. MAR04715, EC 2.7.1.33, 2.7.1.34
   ATP + pantetheine → ADP + H+ + phosphopantetheine  (mitochondria)
   Genes: PANK3 or PANK2 or PANK1 or PANK4
   Evidence: PMID 13163064, 15105273, 15659606

2. MAR04734, EC 2.7.7.3
   ATP + H+ + phosphopantetheine → dephospho-CoA + PPi  (mitochondria)
   Genes: COASY
   Evidence: PMID 11923312, 11994049, 13163064, 15893380

3. MAR04058, EC 2.7.1.24
   ATP + dephospho-CoA → ADP + CoA + H+  (mitochondria)
   Genes: COASY
   Evidence: PMID 11923312, 11994049, 13163064, 15893380

4. MAR04731, EC 2.7.1.33
   (R)-4-phosphopantothenoyl-cysteine + ADP + H+ → ATP + N-pantothenoylcysteine  (mitochondria)
   Genes: PANK3 or PANK2 or PANK1 or PANK4
   Evidence: PMID 10625688, 13630913, 15105273, 15659606, 16040613 Closed in the default model.

5. MAR04733, EC 4.1.1.36
   (R)-4-phosphopantothenoyl-cysteine + H+ → CO2 + phosphopantetheine  (mitochondria)
   Genes: PPCDC
   Evidence: PMID 11923312, 13630913, 15893380, 4459135, 6061681 Closed in the default model.

6. MAR07731, EC 3.1.3.2
   CoA + H2O → dephospho-CoA + Pi  (lysosome)
   Genes: ACP2

7. MAR03871, EC 2.7.1.24
   ATP + dephospho-CoA → ADP + CoA + H+  (cytosol)
   Genes: COASY
   Evidence: PMID 11923312, 11994049, 13163064, 15893380

8. MAR04498, EC 3.1.4.14
   [ACP] + H2O → apo-[ACP] + H+ + phosphopantetheine  (cytosol)
   Evidence: PMID 220505, 5671058

9. MAR04500, EC 2.7.8.-
   apo-[ACP] + CoA → [ACP] + H+ + PAP  (cytosol)
   Genes: AASDHPPT
   Evidence: PMID 12815048, 4561013

10. MAR04727, EC 2.7.7.3
   ATP + H+ + phosphopantetheine ⇌ dephospho-CoA + PPi  (cytosol)
   Genes: COASY
   Evidence: PMID 11923312, 11994049, 13163064, 15893380

11. MAR04732, EC 3.6.1.9
   dephospho-CoA + H2O → AMP + 2 H+ + phosphopantetheine  (cytosol)
   Genes: ENPP3 or ENPP1
   Evidence: PMID 11579996, 11946484 Closed in the default model.

12. MAR08792
   H2O + phosphopantetheine → pantetheine + Pi  (cytosol) Closed in the default model.

13. MAR04714, EC 2.7.1.33, 2.7.1.34
   ATP + pantetheine → ADP + H+ + phosphopantetheine  (cytosol)
   Genes: PANK3 or PANK2 or PANK1 or PANK4
   Evidence: PMID 13163064, 15105273, 15659606 Closed in the default model.

14. MAR04717, EC 3.5.1.92
   H2O + pantetheine ⇌ cysteamine + pantothenate  (cytosol)
   Genes: VNN1 or VNN2
   Evidence: PMID 13163064

15. MAR04718, EC 2.7.1.33
   ATP + pantothenate → ADP + D-4-phosphopantothenate + H+  (cytosol)
   Genes: PANK3 or PANK2 or PANK1 or PANK4
   Evidence: PMID 10625688, 11923312, 13630913, 15105273, 15659606, 15893380, 16040613, 17242360, 2995137, 2999132, 4337331, 7084227

16. MAR04723, EC 6.3.2.5
   CTP + cysteine + D-4-phosphopantothenate → (R)-4-phosphopantothenoyl-cysteine + CMP + H+ + PPi  (cytosol)
   Genes: PPCS
   Evidence: PMID 11923312, 12906824, 15893380

17. MAR04725, EC 4.1.1.36
   (R)-4-phosphopantothenoyl-cysteine + H+ → CO2 + phosphopantetheine  (cytosol)
   Genes: PPCDC
   Evidence: PMID 11923312, 13630913, 15893380, 4459135, 6061681 Closed in the default model.

18. MAR04730, EC 2.7.1.33
   (R)-4-phosphopantothenoyl-cysteine + ADP + H+ ⇌ ATP + N-pantothenoylcysteine  (cytosol)
   Genes: PANK3 or PANK2 or PANK1 or PANK4
   Evidence: PMID 10625688, 13630913, 15105273, 15659606, 16040613

19. MAR04716, EC 4.1.1.30
   H+ + N-pantothenoylcysteine → CO2 + pantetheine  (cytosol)
   Genes: GCDH or SYCE2
   Evidence: PMID 13163064

Subsystem: Pantothenate and CoA biosynthesis